Cardiolipin Biosynthesis CL(16:0/22:5(4Z,7Z,10Z,13Z,16Z)/18:2(9Z,12Z)/16:1(9Z)) (SMP0207882)

Organism: Homo sapiens
Category: Metabolic

Summary:
Cardiolipin (CL) is an important component of the inner mitochondrial membrane where it constitutes about 20% of the total lipid composition. It is essential for the optimal function of numerous enzymes that are involved in mitochondrial energy metabolism (Wikipedia). Cardiolipin biosynthesis occurs mainly in the mitochondria, but there also exists an alternative synthesis route for CDP-diacylglycerol that takes place in the endoplasmic reticulum. This second route may supplement this pathway. All membrane-localized enzymes are coloured dark green in the image. First, dihydroxyacetone phosphate (or glycerone phosphate) from glycolysis is used by the cytosolic enzyme glycerol-3-phosphate dehydrogenase [NAD(+)] to synthesize sn-glycerol 3-phosphate. Second, the mitochondrial outer membrane enzyme glycerol-3-phosphate acyltransferase esterifies an acyl-group to the sn-1 position of sn-glycerol 3-phosphate to form 1-acyl-sn-glycerol 3-phosphate (lysophosphatidic acid or LPA). Third, the enzyme 1-acyl-sn-glycerol-3-phosphate acyltransferase converts LPA into phosphatidic acid (PA or 1,2-diacyl-sn-glycerol 3-phosphate) by esterifying an acyl-group to the sn-2 position of the glycerol backbone. PA is then transferred to the inner mitochondrial membrane to continue cardiolipin synthesis. Fourth, magnesium-dependent phosphatidate cytidylyltransferase catalyzes the conversion of PA into CDP-diacylglycerol. Fifth, CDP-diacylglycerol--glycerol-3-phosphate 3-phosphatidyltransferase synthesizes phosphatidylglycerophosphate (PGP). Sixth, phosphatidylglycerophosphatase and protein-tyrosine phosphatase dephosphorylates PGP to form phosphatidylglycerol (PG). Last, cardiolipin synthase catalyzes the synthesis of cardiolipin by transferring a phosphatidyl group from a second CDP-diacylglycerol to PG. It requires a divalent metal cation cofactor.

Reactions among these elements:
1. Dihydroxyacetone phosphate + NADH => Glycerol 3-phosphate + NAD; catalyst: Glycerol-3-phosphate dehydrogenase [NAD(+)], cytoplasmic (GPD1)
2. LysoPA(16:0/0:0) + Osbondoyl-CoA => PA(16:0/22:5(4Z,7Z,10Z,13Z,16Z)) + Coenzyme A; catalyst: 1-Acyl-sn-glycerol-3-phosphate acyltransferase epsilon (AGPAT5)
3. Cytidine triphosphate + PA(16:0/22:5(4Z,7Z,10Z,13Z,16Z)) => Pyrophosphate + CDP-DG(16:0/22:5(4Z,7Z,10Z,13Z,16Z)); catalyst: Phosphatidate cytidylyltransferase 2 (CDS2)
4. CDP-DG(16:0/22:5(4Z,7Z,10Z,13Z,16Z)) + Glycerol 3-phosphate => PGP(16:0/22:5(4Z,7Z,10Z,13Z,16Z)) + Cytidine monophosphate; catalyst: CDP-diacylglycerol--glycerol-3-phosphate 3-phosphatidyltransferase, mitochondrial (PGS1)

Proteins:
Glycerol-3-phosphate dehydrogenase [NAD(+)], cytoplasmic (GPD1, P21695); 1-Acyl-sn-glycerol-3-phosphate acyltransferase epsilon (AGPAT5, Q9NUQ2); Phosphatidate cytidylyltransferase 2 (CDS2, O95674); CDP-diacylglycerol--glycerol-3-phosphate 3-phosphatidyltransferase, mitochondrial (PGS1, Q32NB8); Phosphatidylglycerophosphatase and protein-tyrosine phosphatase 1 (PTPMT1, Q8WUK0); Cardiolipin synthase (CRLS1, Q9UJA2); Glycerol-3-phosphate acyltransferase

Genes in the diagram:
GPAM

Metabolites:
CDP-DG(16:0/22:5(4Z,7Z,10Z,13Z,16Z)); CDP-DG(18:2(9Z,12Z)/16:1(9Z)); Coenzyme A; Cytidine monophosphate; Cytidine triphosphate; Dihydroxyacetone phosphate; Glycerol 3-phosphate; Hydrogen Ion; LysoPA(16:0/0:0); NAD; NADH; Osbondoyl-CoA; PA(16:0/22:5(4Z,7Z,10Z,13Z,16Z)); PG(16:0/16:0); PGP(16:0/22:5(4Z,7Z,10Z,13Z,16Z)); Phosphate; Pyrophosphate; Water

References:
PMID 16678169, PMID 21173190, PMID 22409430, PMID 18238778, PMID 16460752, PMID 24549054, PMID 7772607, PMID 14702039, PMID 17974005